One subsystem of Model Exported from COBRA Toolbox (emilpaulitz/PCM), a genome-scale metabolic model of an organism or community that the file does not name: 1231 reactions and 67 genes (part 25 of 46).

- 2 H2O, water [chloroplast] + 4 H+, proton [chloroplast] + 4 Photon [chloroplast] + 2 Plastoquinone-9 [chloroplast] + 0.0101535 prot_G00236 [chloroplast] + 0.00851752 prot_G00247 [chloroplast] + 0.0043989 prot_G00294 [chloroplast] + 0.00585607 prot_G00357 [chloroplast] + 0.00411388 prot_G00602 [chloroplast] + 0.00354605 prot_G00645 [chloroplast] + 0.00334461 prot_G00899 [chloroplast] + 0.0105954 prot_G00948 [chloroplast] + 0.00721216 prot_G00996 [chloroplast] + 0.0033811 prot_G01591 [chloroplast] + 0.0170967 prot_G01606 [chloroplast] + 0.0118793 prot_G01719 [chloroplast] + 0.0266649 prot_G01722 [chloroplast] + 0.0144323 prot_P56761 [chloroplast] + 0.00342562 prot_P56779 [chloroplast] + 0.00150243 prot_P56781 [chloroplast] + 0.0025454 prot_P56782 [chloroplast] + 0.00239724 prot_P56790 [chloroplast] + 0.00163125 prot_P60129 [chloroplast] + 0.00139477 prot_P61839 [chloroplast] + 0.00161446 prot_P62095 [chloroplast] + 0.00152104 prot_P62100 [chloroplast] + 0.00138054 prot_P62109 [chloroplast] + 0.00172321 prot_P62113 [chloroplast] -> O2, oxygen [chloroplast] + 4 H+, proton [thylakoidLumen] + 2 Plastoquinol-9 [chloroplast]. photosystem II (EC 1.10.3.9), encoded by ATSah_0_CG10620 and ATSah_0_CG10990 and ATSah_0_CG11090 and ATSah_0_CG11620 and ATSah_0_1G15510 and ATSah_0_1G42560 and ATSah_0_1G60130 and ATSah_0_1G70900 and ATSah_0_2G15380 and ATSah_0_2G30860 and ATSah_0_3G30240 and ATSah_0_3G46130 and ATSah_0_4G29200 and AtCg00070 and AtCg00080 and AtCg00220 and AtCg00270 and AtCg00300 and AtCg00550 and AtCg00560 and AtCg00570 and AtCg00580 and AtCg00690 and AtCg00700.
- 2 H2O, water [chloroplast] + 4 H+, proton [chloroplast] + 4 Photon [chloroplast] + 2 Plastoquinone-9 [chloroplast] + 0.0101535 prot_G00236 [chloroplast] + 0.00851752 prot_G00247 [chloroplast] + 0.0043989 prot_G00294 [chloroplast] + 0.00585607 prot_G00357 [chloroplast] + 0.00411388 prot_G00602 [chloroplast] + 0.00354605 prot_G00645 [chloroplast] + 0.00334461 prot_G00899 [chloroplast] + 0.0105954 prot_G00948 [chloroplast] + 0.00721216 prot_G00996 [chloroplast] + 0.0170967 prot_G01637 [chloroplast] + 0.0033811 prot_G01673 [chloroplast] + 0.0118793 prot_G01719 [chloroplast] + 0.0266649 prot_G01722 [chloroplast] + 0.0144323 prot_P56761 [chloroplast] + 0.00342562 prot_P56779 [chloroplast] + 0.00150243 prot_P56781 [chloroplast] + 0.0025454 prot_P56782 [chloroplast] + 0.00239724 prot_P56790 [chloroplast] + 0.00163125 prot_P60129 [chloroplast] + 0.00139477 prot_P61839 [chloroplast] + 0.00161446 prot_P62095 [chloroplast] + 0.00152104 prot_P62100 [chloroplast] + 0.00138054 prot_P62109 [chloroplast] + 0.00172321 prot_P62113 [chloroplast] -> O2, oxygen [chloroplast] + 4 H+, proton [thylakoidLumen] + 2 Plastoquinol-9 [chloroplast]. photosystem II (EC 1.10.3.9), encoded by ATSah_0_CG10620 and ATSah_0_CG10980 and ATSah_0_CG11100 and ATSah_0_CG11620 and ATSah_0_1G15510 and ATSah_0_1G42560 and ATSah_0_1G60130 and ATSah_0_1G70900 and ATSah_0_2G15380 and ATSah_0_2G30860 and ATSah_0_3G30240 and ATSah_0_3G46130 and ATSah_0_4G29200 and AtCg00070 and AtCg00080 and AtCg00220 and AtCg00270 and AtCg00300 and AtCg00550 and AtCg00560 and AtCg00570 and AtCg00580 and AtCg00690 and AtCg00700.
- 2 H2O, water [chloroplast] + 4 H+, proton [chloroplast] + 4 Photon [chloroplast] + 2 Plastoquinone-9 [chloroplast] + 0.0101535 prot_G00236 [chloroplast] + 0.00851752 prot_G00247 [chloroplast] + 0.0043989 prot_G00294 [chloroplast] + 0.00585607 prot_G00357 [chloroplast] + 0.00411388 prot_G00602 [chloroplast] + 0.00354605 prot_G00645 [chloroplast] + 0.00334461 prot_G00899 [chloroplast] + 0.0105954 prot_G00948 [chloroplast] + 0.00721216 prot_G00996 [chloroplast] + 0.0266649 prot_G01579 [chloroplast] + 0.0170967 prot_G01606 [chloroplast] + 0.0033811 prot_G01673 [chloroplast] + 0.0118793 prot_G01719 [chloroplast] + 0.0144323 prot_P56761 [chloroplast] + 0.00342562 prot_P56779 [chloroplast] + 0.00150243 prot_P56781 [chloroplast] + 0.0025454 prot_P56782 [chloroplast] + 0.00239724 prot_P56790 [chloroplast] + 0.00163125 prot_P60129 [chloroplast] + 0.00139477 prot_P61839 [chloroplast] + 0.00161446 prot_P62095 [chloroplast] + 0.00152104 prot_P62100 [chloroplast] + 0.00138054 prot_P62109 [chloroplast] + 0.00172321 prot_P62113 [chloroplast] -> O2, oxygen [chloroplast] + 4 H+, proton [thylakoidLumen] + 2 Plastoquinol-9 [chloroplast]. photosystem II (EC 1.10.3.9), encoded by ATSah_0_CG10480 and ATSah_0_CG11090 and ATSah_0_CG11100 and ATSah_0_CG11620 and ATSah_0_1G15510 and ATSah_0_1G42560 and ATSah_0_1G60130 and ATSah_0_1G70900 and ATSah_0_2G15380 and ATSah_0_2G30860 and ATSah_0_3G30240 and ATSah_0_3G46130 and ATSah_0_4G29200 and AtCg00070 and AtCg00080 and AtCg00220 and AtCg00270 and AtCg00300 and AtCg00550 and AtCg00560 and AtCg00570 and AtCg00580 and AtCg00690 and AtCg00700.
- 2 H2O, water [chloroplast] + 4 H+, proton [chloroplast] + 4 Photon [chloroplast] + 2 Plastoquinone-9 [chloroplast] + 0.0101535 prot_G00236 [chloroplast] + 0.00851752 prot_G00247 [chloroplast] + 0.0043989 prot_G00294 [chloroplast] + 0.00585607 prot_G00357 [chloroplast] + 0.00411388 prot_G00602 [chloroplast] + 0.00354605 prot_G00645 [chloroplast] + 0.00334461 prot_G00899 [chloroplast] + 0.0105954 prot_G00948 [chloroplast] + 0.00721216 prot_G00996 [chloroplast] + 0.0170967 prot_G01606 [chloroplast] + 0.0033811 prot_G01673 [chloroplast] + 0.0118793 prot_G01693 [chloroplast] + 0.0266649 prot_G01737 [chloroplast] + 0.0144323 prot_P56761 [chloroplast] + 0.00342562 prot_P56779 [chloroplast] + 0.00150243 prot_P56781 [chloroplast] + 0.0025454 prot_P56782 [chloroplast] + 0.00239724 prot_P56790 [chloroplast] + 0.00163125 prot_P60129 [chloroplast] + 0.00139477 prot_P61839 [chloroplast] + 0.00161446 prot_P62095 [chloroplast] + 0.00152104 prot_P62100 [chloroplast] + 0.00138054 prot_P62109 [chloroplast] + 0.00172321 prot_P62113 [chloroplast] -> O2, oxygen [chloroplast] + 4 H+, proton [thylakoidLumen] + 2 Plastoquinol-9 [chloroplast]. photosystem II (EC 1.10.3.9), encoded by ATSah_0_CG10660 and ATSah_0_CG11090 and ATSah_0_CG11100 and ATSah_0_CG11420 and ATSah_0_1G15510 and ATSah_0_1G42560 and ATSah_0_1G60130 and ATSah_0_1G70900 and ATSah_0_2G15380 and ATSah_0_2G30860 and ATSah_0_3G30240 and ATSah_0_3G46130 and ATSah_0_4G29200 and AtCg00070 and AtCg00080 and AtCg00220 and AtCg00270 and AtCg00300 and AtCg00550 and AtCg00560 and AtCg00570 and AtCg00580 and AtCg00690 and AtCg00700.
- 2 H2O, water [chloroplast] + 4 H+, proton [chloroplast] + 4 Photon [chloroplast] + 2 Plastoquinone-9 [chloroplast] + 0.0101535 prot_G00236 [chloroplast] + 0.00851752 prot_G00247 [chloroplast] + 0.0043989 prot_G00294 [chloroplast] + 0.00585607 prot_G00357 [chloroplast] + 0.00411388 prot_G00602 [chloroplast] + 0.00354605 prot_G00645 [chloroplast] + 0.00334461 prot_G00899 [chloroplast] + 0.0105954 prot_G00948 [chloroplast] + 0.00721216 prot_G00996 [chloroplast] + 0.0170967 prot_G01606 [chloroplast] + 0.0033811 prot_G01701 [chloroplast] + 0.0118793 prot_G01719 [chloroplast] + 0.0266649 prot_G01737 [chloroplast] + 0.0144323 prot_P56761 [chloroplast] + 0.00342562 prot_P56779 [chloroplast] + 0.00150243 prot_P56781 [chloroplast] + 0.0025454 prot_P56782 [chloroplast] + 0.00239724 prot_P56790 [chloroplast] + 0.00163125 prot_P60129 [chloroplast] + 0.00139477 prot_P61839 [chloroplast] + 0.00161446 prot_P62095 [chloroplast] + 0.00152104 prot_P62100 [chloroplast] + 0.00138054 prot_P62109 [chloroplast] + 0.00172321 prot_P62113 [chloroplast] -> O2, oxygen [chloroplast] + 4 H+, proton [thylakoidLumen] + 2 Plastoquinol-9 [chloroplast]. photosystem II (EC 1.10.3.9), encoded by ATSah_0_CG10660 and ATSah_0_CG10890 and ATSah_0_CG11090 and ATSah_0_CG11620 and ATSah_0_1G15510 and ATSah_0_1G42560 and ATSah_0_1G60130 and ATSah_0_1G70900 and ATSah_0_2G15380 and ATSah_0_2G30860 and ATSah_0_3G30240 and ATSah_0_3G46130 and ATSah_0_4G29200 and AtCg00070 and AtCg00080 and AtCg00220 and AtCg00270 and AtCg00300 and AtCg00550 and AtCg00560 and AtCg00570 and AtCg00580 and AtCg00690 and AtCg00700.
- 2 H2O, water [chloroplast] + 4 H+, proton [chloroplast] + 4 Photon [chloroplast] + 2 Plastoquinone-9 [chloroplast] + 0.0101535 prot_G00236 [chloroplast] + 0.00851752 prot_G00247 [chloroplast] + 0.0043989 prot_G00294 [chloroplast] + 0.00585607 prot_G00357 [chloroplast] + 0.00411388 prot_G00602 [chloroplast] + 0.00354605 prot_G00645 [chloroplast] + 0.00334461 prot_G00899 [chloroplast] + 0.00721216 prot_G00996 [chloroplast] + 0.0106338 prot_G01424 [chloroplast] + 0.0170967 prot_G01606 [chloroplast] + 0.0033811 prot_G01673 [chloroplast] + 0.0118793 prot_G01719 [chloroplast] + 0.0266649 prot_G01748 [chloroplast] + 0.0144323 prot_P56761 [chloroplast] + 0.00342562 prot_P56779 [chloroplast] + 0.00150243 prot_P56781 [chloroplast] + 0.0025454 prot_P56782 [chloroplast] + 0.00239724 prot_P56790 [chloroplast] + 0.00163125 prot_P60129 [chloroplast] + 0.00139477 prot_P61839 [chloroplast] + 0.00161446 prot_P62095 [chloroplast] + 0.00152104 prot_P62100 [chloroplast] + 0.00138054 prot_P62109 [chloroplast] + 0.00172321 prot_P62113 [chloroplast] -> O2, oxygen [chloroplast] + 4 H+, proton [thylakoidLumen] + 2 Plastoquinol-9 [chloroplast]. photosystem II (EC 1.10.3.9), encoded by ATSah_0_CG10210 and ATSah_0_CG11090 and ATSah_0_CG11100 and ATSah_0_CG11620 and ATSah_0_1G15510 and ATSah_0_1G42560 and ATSah_0_1G60130 and ATSah_0_1G70900 and ATSah_0_2G15380 and ATSah_0_2G30860 and ATSah_0_3G30240 and ATSah_0_4G29200 and ATSah_0_5G64760 and AtCg00070 and AtCg00080 and AtCg00220 and AtCg00270 and AtCg00300 and AtCg00550 and AtCg00560 and AtCg00570 and AtCg00580 and AtCg00690 and AtCg00700.
- 2 H2O, water [chloroplast] + 4 H+, proton [chloroplast] + 4 Photon [chloroplast] + 2 Plastoquinone-9 [chloroplast] + 0.0101535 prot_G00236 [chloroplast] + 0.00851752 prot_G00247 [chloroplast] + 0.0043989 prot_G00294 [chloroplast] + 0.00585607 prot_G00357 [chloroplast] + 0.00411388 prot_G00602 [chloroplast] + 0.00354605 prot_G00645 [chloroplast] + 0.00334461 prot_G00899 [chloroplast] + 0.0105954 prot_G00948 [chloroplast] + 0.00721216 prot_G00996 [chloroplast] + 0.0033811 prot_G01673 [chloroplast] + 0.0170967 prot_G01712 [chloroplast] + 0.0118793 prot_G01719 [chloroplast] + 0.0266649 prot_G01737 [chloroplast] + 0.0144323 prot_P56761 [chloroplast] + 0.00342562 prot_P56779 [chloroplast] + 0.00150243 prot_P56781 [chloroplast] + 0.0025454 prot_P56782 [chloroplast] + 0.00239724 prot_P56790 [chloroplast] + 0.00163125 prot_P60129 [chloroplast] + 0.00139477 prot_P61839 [chloroplast] + 0.00161446 prot_P62095 [chloroplast] + 0.00152104 prot_P62100 [chloroplast] + 0.00138054 prot_P62109 [chloroplast] + 0.00172321 prot_P62113 [chloroplast] -> O2, oxygen [chloroplast] + 4 H+, proton [thylakoidLumen] + 2 Plastoquinol-9 [chloroplast]. photosystem II (EC 1.10.3.9), encoded by ATSah_0_CG10660 and ATSah_0_CG10880 and ATSah_0_CG11100 and ATSah_0_CG11620 and ATSah_0_1G15510 and ATSah_0_1G42560 and ATSah_0_1G60130 and ATSah_0_1G70900 and ATSah_0_2G15380 and ATSah_0_2G30860 and ATSah_0_3G30240 and ATSah_0_3G46130 and ATSah_0_4G29200 and AtCg00070 and AtCg00080 and AtCg00220 and AtCg00270 and AtCg00300 and AtCg00550 and AtCg00560 and AtCg00570 and AtCg00580 and AtCg00690 and AtCg00700.
- 2 H2O, water [chloroplast] + 4 H+, proton [chloroplast] + 4 Photon [chloroplast] + 2 Plastoquinone-9 [chloroplast] + 0.0101535 prot_G00236 [chloroplast] + 0.00851752 prot_G00247 [chloroplast] + 0.0043989 prot_G00294 [chloroplast] + 0.00585607 prot_G00357 [chloroplast] + 0.00411388 prot_G00602 [chloroplast] + 0.00354605 prot_G00645 [chloroplast] + 0.00334461 prot_G00899 [chloroplast] + 0.0105954 prot_G00948 [chloroplast] + 0.00721216 prot_G00996 [chloroplast] + 0.0033811 prot_G01591 [chloroplast] + 0.0170967 prot_G01606 [chloroplast] + 0.0266649 prot_G01623 [chloroplast] + 0.0118793 prot_G01719 [chloroplast] + 0.0144323 prot_P56761 [chloroplast] + 0.00342562 prot_P56779 [chloroplast] + 0.00150243 prot_P56781 [chloroplast] + 0.0025454 prot_P56782 [chloroplast] + 0.00239724 prot_P56790 [chloroplast] + 0.00163125 prot_P60129 [chloroplast] + 0.00139477 prot_P61839 [chloroplast] + 0.00161446 prot_P62095 [chloroplast] + 0.00152104 prot_P62100 [chloroplast] + 0.00138054 prot_P62109 [chloroplast] + 0.00172321 prot_P62113 [chloroplast] -> O2, oxygen [chloroplast] + 4 H+, proton [thylakoidLumen] + 2 Plastoquinol-9 [chloroplast]. photosystem II (EC 1.10.3.9), encoded by ATSah_0_CG10560 and ATSah_0_CG10990 and ATSah_0_CG11090 and ATSah_0_CG11620 and ATSah_0_1G15510 and ATSah_0_1G42560 and ATSah_0_1G60130 and ATSah_0_1G70900 and ATSah_0_2G15380 and ATSah_0_2G30860 and ATSah_0_3G30240 and ATSah_0_3G46130 and ATSah_0_4G29200 and AtCg00070 and AtCg00080 and AtCg00220 and AtCg00270 and AtCg00300 and AtCg00550 and AtCg00560 and AtCg00570 and AtCg00580 and AtCg00690 and AtCg00700.
- 2 H2O, water [chloroplast] + 4 H+, proton [chloroplast] + 4 Photon [chloroplast] + 2 Plastoquinone-9 [chloroplast] + 0.0101535 prot_G00236 [chloroplast] + 0.00851752 prot_G00247 [chloroplast] + 0.0043989 prot_G00294 [chloroplast] + 0.00585607 prot_G00357 [chloroplast] + 0.00411388 prot_G00602 [chloroplast] + 0.00354605 prot_G00645 [chloroplast] + 0.00334461 prot_G00899 [chloroplast] + 0.0105954 prot_G00948 [chloroplast] + 0.00721216 prot_G00996 [chloroplast] + 0.0266649 prot_G01623 [chloroplast] + 0.0170967 prot_G01637 [chloroplast] + 0.0033811 prot_G01673 [chloroplast] + 0.0118793 prot_G01719 [chloroplast] + 0.0144323 prot_P56761 [chloroplast] + 0.00342562 prot_P56779 [chloroplast] + 0.00150243 prot_P56781 [chloroplast] + 0.0025454 prot_P56782 [chloroplast] + 0.00239724 prot_P56790 [chloroplast] + 0.00163125 prot_P60129 [chloroplast] + 0.00139477 prot_P61839 [chloroplast] + 0.00161446 prot_P62095 [chloroplast] + 0.00152104 prot_P62100 [chloroplast] + 0.00138054 prot_P62109 [chloroplast] + 0.00172321 prot_P62113 [chloroplast] -> O2, oxygen [chloroplast] + 4 H+, proton [thylakoidLumen] + 2 Plastoquinol-9 [chloroplast]. photosystem II (EC 1.10.3.9), encoded by ATSah_0_CG10560 and ATSah_0_CG10980 and ATSah_0_CG11100 and ATSah_0_CG11620 and ATSah_0_1G15510 and ATSah_0_1G42560 and ATSah_0_1G60130 and ATSah_0_1G70900 and ATSah_0_2G15380 and ATSah_0_2G30860 and ATSah_0_3G30240 and ATSah_0_3G46130 and ATSah_0_4G29200 and AtCg00070 and AtCg00080 and AtCg00220 and AtCg00270 and AtCg00300 and AtCg00550 and AtCg00560 and AtCg00570 and AtCg00580 and AtCg00690 and AtCg00700.
- 2 H2O, water [chloroplast] + 4 H+, proton [chloroplast] + 4 Photon [chloroplast] + 2 Plastoquinone-9 [chloroplast] + 0.0101535 prot_G00236 [chloroplast] + 0.00851752 prot_G00247 [chloroplast] + 0.0043989 prot_G00294 [chloroplast] + 0.00585607 prot_G00357 [chloroplast] + 0.00411388 prot_G00602 [chloroplast] + 0.00354605 prot_G00645 [chloroplast] + 0.00334461 prot_G00899 [chloroplast] + 0.0105954 prot_G00948 [chloroplast] + 0.00721216 prot_G00996 [chloroplast] + 0.0033811 prot_G01591 [chloroplast] + 0.0170967 prot_G01637 [chloroplast] + 0.0118793 prot_G01719 [chloroplast] + 0.0266649 prot_G01737 [chloroplast] + 0.0144323 prot_P56761 [chloroplast] + 0.00342562 prot_P56779 [chloroplast] + 0.00150243 prot_P56781 [chloroplast] + 0.0025454 prot_P56782 [chloroplast] + 0.00239724 prot_P56790 [chloroplast] + 0.00163125 prot_P60129 [chloroplast] + 0.00139477 prot_P61839 [chloroplast] + 0.00161446 prot_P62095 [chloroplast] + 0.00152104 prot_P62100 [chloroplast] + 0.00138054 prot_P62109 [chloroplast] + 0.00172321 prot_P62113 [chloroplast] -> O2, oxygen [chloroplast] + 4 H+, proton [thylakoidLumen] + 2 Plastoquinol-9 [chloroplast]. photosystem II (EC 1.10.3.9), encoded by ATSah_0_CG10660 and ATSah_0_CG10980 and ATSah_0_CG10990 and ATSah_0_CG11620 and ATSah_0_1G15510 and ATSah_0_1G42560 and ATSah_0_1G60130 and ATSah_0_1G70900 and ATSah_0_2G15380 and ATSah_0_2G30860 and ATSah_0_3G30240 and ATSah_0_3G46130 and ATSah_0_4G29200 and AtCg00070 and AtCg00080 and AtCg00220 and AtCg00270 and AtCg00300 and AtCg00550 and AtCg00560 and AtCg00570 and AtCg00580 and AtCg00690 and AtCg00700.
- 2 H2O, water [chloroplast] + 4 H+, proton [chloroplast] + 4 Photon [chloroplast] + 2 Plastoquinone-9 [chloroplast] + 0.0101535 prot_G00236 [chloroplast] + 0.00851752 prot_G00247 [chloroplast] + 0.0043989 prot_G00294 [chloroplast] + 0.00585607 prot_G00357 [chloroplast] + 0.00411388 prot_G00602 [chloroplast] + 0.00354605 prot_G00645 [chloroplast] + 0.00334461 prot_G00899 [chloroplast] + 0.0105954 prot_G00948 [chloroplast] + 0.00721216 prot_G00996 [chloroplast] + 0.0170967 prot_G01606 [chloroplast] + 0.0033811 prot_G01673 [chloroplast] + 0.0118793 prot_G01693 [chloroplast] + 0.0266649 prot_G01722 [chloroplast] + 0.0144323 prot_P56761 [chloroplast] + 0.00342562 prot_P56779 [chloroplast] + 0.00150243 prot_P56781 [chloroplast] + 0.0025454 prot_P56782 [chloroplast] + 0.00239724 prot_P56790 [chloroplast] + 0.00163125 prot_P60129 [chloroplast] + 0.00139477 prot_P61839 [chloroplast] + 0.00161446 prot_P62095 [chloroplast] + 0.00152104 prot_P62100 [chloroplast] + 0.00138054 prot_P62109 [chloroplast] + 0.00172321 prot_P62113 [chloroplast] -> O2, oxygen [chloroplast] + 4 H+, proton [thylakoidLumen] + 2 Plastoquinol-9 [chloroplast]. photosystem II (EC 1.10.3.9), encoded by ATSah_0_CG10620 and ATSah_0_CG11090 and ATSah_0_CG11100 and ATSah_0_CG11420 and ATSah_0_1G15510 and ATSah_0_1G42560 and ATSah_0_1G60130 and ATSah_0_1G70900 and ATSah_0_2G15380 and ATSah_0_2G30860 and ATSah_0_3G30240 and ATSah_0_3G46130 and ATSah_0_4G29200 and AtCg00070 and AtCg00080 and AtCg00220 and AtCg00270 and AtCg00300 and AtCg00550 and AtCg00560 and AtCg00570 and AtCg00580 and AtCg00690 and AtCg00700.
- 2 H2O, water [chloroplast] + 4 H+, proton [chloroplast] + 4 Photon [chloroplast] + 2 Plastoquinone-9 [chloroplast] + 0.0101535 prot_G00236 [chloroplast] + 0.00851752 prot_G00247 [chloroplast] + 0.0043989 prot_G00294 [chloroplast] + 0.00585607 prot_G00357 [chloroplast] + 0.00411388 prot_G00602 [chloroplast] + 0.00354605 prot_G00645 [chloroplast] + 0.00334461 prot_G00899 [chloroplast] + 0.0105954 prot_G00948 [chloroplast] + 0.00721216 prot_G00996 [chloroplast] + 0.0170967 prot_G01606 [chloroplast] + 0.0033811 prot_G01701 [chloroplast] + 0.0118793 prot_G01719 [chloroplast] + 0.0266649 prot_G01722 [chloroplast] + 0.0144323 prot_P56761 [chloroplast] + 0.00342562 prot_P56779 [chloroplast] + 0.00150243 prot_P56781 [chloroplast] + 0.0025454 prot_P56782 [chloroplast] + 0.00239724 prot_P56790 [chloroplast] + 0.00163125 prot_P60129 [chloroplast] + 0.00139477 prot_P61839 [chloroplast] + 0.00161446 prot_P62095 [chloroplast] + 0.00152104 prot_P62100 [chloroplast] + 0.00138054 prot_P62109 [chloroplast] + 0.00172321 prot_P62113 [chloroplast] -> O2, oxygen [chloroplast] + 4 H+, proton [thylakoidLumen] + 2 Plastoquinol-9 [chloroplast]. photosystem II (EC 1.10.3.9), encoded by ATSah_0_CG10620 and ATSah_0_CG10890 and ATSah_0_CG11090 and ATSah_0_CG11620 and ATSah_0_1G15510 and ATSah_0_1G42560 and ATSah_0_1G60130 and ATSah_0_1G70900 and ATSah_0_2G15380 and ATSah_0_2G30860 and ATSah_0_3G30240 and ATSah_0_3G46130 and ATSah_0_4G29200 and AtCg00070 and AtCg00080 and AtCg00220 and AtCg00270 and AtCg00300 and AtCg00550 and AtCg00560 and AtCg00570 and AtCg00580 and AtCg00690 and AtCg00700.
- 2 H2O, water [chloroplast] + 4 H+, proton [chloroplast] + 4 Photon [chloroplast] + 2 Plastoquinone-9 [chloroplast] + 0.0101535 prot_G00236 [chloroplast] + 0.00851752 prot_G00247 [chloroplast] + 0.0043989 prot_G00294 [chloroplast] + 0.00585607 prot_G00357 [chloroplast] + 0.00411388 prot_G00602 [chloroplast] + 0.00354605 prot_G00645 [chloroplast] + 0.00334461 prot_G00899 [chloroplast] + 0.0105954 prot_G00948 [chloroplast] + 0.00721216 prot_G00996 [chloroplast] + 0.0033811 prot_G01673 [chloroplast] + 0.0170967 prot_G01712 [chloroplast] + 0.0118793 prot_G01719 [chloroplast] + 0.0266649 prot_G01722 [chloroplast] + 0.0144323 prot_P56761 [chloroplast] + 0.00342562 prot_P56779 [chloroplast] + 0.00150243 prot_P56781 [chloroplast] + 0.0025454 prot_P56782 [chloroplast] + 0.00239724 prot_P56790 [chloroplast] + 0.00163125 prot_P60129 [chloroplast] + 0.00139477 prot_P61839 [chloroplast] + 0.00161446 prot_P62095 [chloroplast] + 0.00152104 prot_P62100 [chloroplast] + 0.00138054 prot_P62109 [chloroplast] + 0.00172321 prot_P62113 [chloroplast] -> O2, oxygen [chloroplast] + 4 H+, proton [thylakoidLumen] + 2 Plastoquinol-9 [chloroplast]. photosystem II (EC 1.10.3.9), encoded by ATSah_0_CG10620 and ATSah_0_CG10880 and ATSah_0_CG11100 and ATSah_0_CG11620 and ATSah_0_1G15510 and ATSah_0_1G42560 and ATSah_0_1G60130 and ATSah_0_1G70900 and ATSah_0_2G15380 and ATSah_0_2G30860 and ATSah_0_3G30240 and ATSah_0_3G46130 and ATSah_0_4G29200 and AtCg00070 and AtCg00080 and AtCg00220 and AtCg00270 and AtCg00300 and AtCg00550 and AtCg00560 and AtCg00570 and AtCg00580 and AtCg00690 and AtCg00700.
- 2 H2O, water [chloroplast] + 4 H+, proton [chloroplast] + 4 Photon [chloroplast] + 2 Plastoquinone-9 [chloroplast] + 0.0101535 prot_G00236 [chloroplast] + 0.00851752 prot_G00247 [chloroplast] + 0.0043989 prot_G00294 [chloroplast] + 0.00585607 prot_G00357 [chloroplast] + 0.00411388 prot_G00602 [chloroplast] + 0.00354605 prot_G00645 [chloroplast] + 0.00334461 prot_G00899 [chloroplast] + 0.0105954 prot_G00948 [chloroplast] + 0.00721216 prot_G00996 [chloroplast] + 0.0033811 prot_G01591 [chloroplast] + 0.0170967 prot_G01637 [chloroplast] + 0.0118793 prot_G01719 [chloroplast] + 0.0266649 prot_G01722 [chloroplast] + 0.0144323 prot_P56761 [chloroplast] + 0.00342562 prot_P56779 [chloroplast] + 0.00150243 prot_P56781 [chloroplast] + 0.0025454 prot_P56782 [chloroplast] + 0.00239724 prot_P56790 [chloroplast] + 0.00163125 prot_P60129 [chloroplast] + 0.00139477 prot_P61839 [chloroplast] + 0.00161446 prot_P62095 [chloroplast] + 0.00152104 prot_P62100 [chloroplast] + 0.00138054 prot_P62109 [chloroplast] + 0.00172321 prot_P62113 [chloroplast] -> O2, oxygen [chloroplast] + 4 H+, proton [thylakoidLumen] + 2 Plastoquinol-9 [chloroplast]. photosystem II (EC 1.10.3.9), encoded by ATSah_0_CG10620 and ATSah_0_CG10980 and ATSah_0_CG10990 and ATSah_0_CG11620 and ATSah_0_1G15510 and ATSah_0_1G42560 and ATSah_0_1G60130 and ATSah_0_1G70900 and ATSah_0_2G15380 and ATSah_0_2G30860 and ATSah_0_3G30240 and ATSah_0_3G46130 and ATSah_0_4G29200 and AtCg00070 and AtCg00080 and AtCg00220 and AtCg00270 and AtCg00300 and AtCg00550 and AtCg00560 and AtCg00570 and AtCg00580 and AtCg00690 and AtCg00700.
- 2 H2O, water [chloroplast] + 4 H+, proton [chloroplast] + 4 Photon [chloroplast] + 2 Plastoquinone-9 [chloroplast] + 0.0101535 prot_G00236 [chloroplast] + 0.00851752 prot_G00247 [chloroplast] + 0.0043989 prot_G00294 [chloroplast] + 0.00585607 prot_G00357 [chloroplast] + 0.00411388 prot_G00602 [chloroplast] + 0.00354605 prot_G00645 [chloroplast] + 0.00334461 prot_G00899 [chloroplast] + 0.0105954 prot_G00948 [chloroplast] + 0.00721216 prot_G00996 [chloroplast] + 0.0266649 prot_G01579 [chloroplast] + 0.0033811 prot_G01591 [chloroplast] + 0.0170967 prot_G01606 [chloroplast] + 0.0118793 prot_G01719 [chloroplast] + 0.0144323 prot_P56761 [chloroplast] + 0.00342562 prot_P56779 [chloroplast] + 0.00150243 prot_P56781 [chloroplast] + 0.0025454 prot_P56782 [chloroplast] + 0.00239724 prot_P56790 [chloroplast] + 0.00163125 prot_P60129 [chloroplast] + 0.00139477 prot_P61839 [chloroplast] + 0.00161446 prot_P62095 [chloroplast] + 0.00152104 prot_P62100 [chloroplast] + 0.00138054 prot_P62109 [chloroplast] + 0.00172321 prot_P62113 [chloroplast] -> O2, oxygen [chloroplast] + 4 H+, proton [thylakoidLumen] + 2 Plastoquinol-9 [chloroplast]. photosystem II (EC 1.10.3.9), encoded by ATSah_0_CG10480 and ATSah_0_CG10990 and ATSah_0_CG11090 and ATSah_0_CG11620 and ATSah_0_1G15510 and ATSah_0_1G42560 and ATSah_0_1G60130 and ATSah_0_1G70900 and ATSah_0_2G15380 and ATSah_0_2G30860 and ATSah_0_3G30240 and ATSah_0_3G46130 and ATSah_0_4G29200 and AtCg00070 and AtCg00080 and AtCg00220 and AtCg00270 and AtCg00300 and AtCg00550 and AtCg00560 and AtCg00570 and AtCg00580 and AtCg00690 and AtCg00700.
- 2 H2O, water [chloroplast] + 4 H+, proton [chloroplast] + 4 Photon [chloroplast] + 2 Plastoquinone-9 [chloroplast] + 0.0101535 prot_G00236 [chloroplast] + 0.00851752 prot_G00247 [chloroplast] + 0.0043989 prot_G00294 [chloroplast] + 0.00585607 prot_G00357 [chloroplast] + 0.00411388 prot_G00602 [chloroplast] + 0.00354605 prot_G00645 [chloroplast] + 0.00334461 prot_G00899 [chloroplast] + 0.0105954 prot_G00948 [chloroplast] + 0.00721216 prot_G00996 [chloroplast] + 0.0266649 prot_G01579 [chloroplast] + 0.0170967 prot_G01637 [chloroplast] + 0.0033811 prot_G01673 [chloroplast] + 0.0118793 prot_G01719 [chloroplast] + 0.0144323 prot_P56761 [chloroplast] + 0.00342562 prot_P56779 [chloroplast] + 0.00150243 prot_P56781 [chloroplast] + 0.0025454 prot_P56782 [chloroplast] + 0.00239724 prot_P56790 [chloroplast] + 0.00163125 prot_P60129 [chloroplast] + 0.00139477 prot_P61839 [chloroplast] + 0.00161446 prot_P62095 [chloroplast] + 0.00152104 prot_P62100 [chloroplast] + 0.00138054 prot_P62109 [chloroplast] + 0.00172321 prot_P62113 [chloroplast] -> O2, oxygen [chloroplast] + 4 H+, proton [thylakoidLumen] + 2 Plastoquinol-9 [chloroplast]. photosystem II (EC 1.10.3.9), encoded by ATSah_0_CG10480 and ATSah_0_CG10980 and ATSah_0_CG11100 and ATSah_0_CG11620 and ATSah_0_1G15510 and ATSah_0_1G42560 and ATSah_0_1G60130 and ATSah_0_1G70900 and ATSah_0_2G15380 and ATSah_0_2G30860 and ATSah_0_3G30240 and ATSah_0_3G46130 and ATSah_0_4G29200 and AtCg00070 and AtCg00080 and AtCg00220 and AtCg00270 and AtCg00300 and AtCg00550 and AtCg00560 and AtCg00570 and AtCg00580 and AtCg00690 and AtCg00700.
- 2 H2O, water [chloroplast] + 4 H+, proton [chloroplast] + 4 Photon [chloroplast] + 2 Plastoquinone-9 [chloroplast] + 0.0101535 prot_G00236 [chloroplast] + 0.00851752 prot_G00247 [chloroplast] + 0.0043989 prot_G00294 [chloroplast] + 0.00585607 prot_G00357 [chloroplast] + 0.00411388 prot_G00602 [chloroplast] + 0.00354605 prot_G00645 [chloroplast] + 0.00334461 prot_G00899 [chloroplast] + 0.00721216 prot_G00996 [chloroplast] + 0.0106338 prot_G01424 [chloroplast] + 0.0033811 prot_G01591 [chloroplast] + 0.0170967 prot_G01637 [chloroplast] + 0.0118793 prot_G01693 [chloroplast] + 0.0266649 prot_G01722 [chloroplast] + 0.0144323 prot_P56761 [chloroplast] + 0.00342562 prot_P56779 [chloroplast] + 0.00150243 prot_P56781 [chloroplast] + 0.0025454 prot_P56782 [chloroplast] + 0.00239724 prot_P56790 [chloroplast] + 0.00163125 prot_P60129 [chloroplast] + 0.00139477 prot_P61839 [chloroplast] + 0.00161446 prot_P62095 [chloroplast] + 0.00152104 prot_P62100 [chloroplast] + 0.00138054 prot_P62109 [chloroplast] + 0.00172321 prot_P62113 [chloroplast] -> O2, oxygen [chloroplast] + 4 H+, proton [thylakoidLumen] + 2 Plastoquinol-9 [chloroplast]. photosystem II (EC 1.10.3.9), encoded by ATSah_0_CG10620 and ATSah_0_CG10980 and ATSah_0_CG10990 and ATSah_0_CG11420 and ATSah_0_1G15510 and ATSah_0_1G42560 and ATSah_0_1G60130 and ATSah_0_1G70900 and ATSah_0_2G15380 and ATSah_0_2G30860 and ATSah_0_3G30240 and ATSah_0_4G29200 and ATSah_0_5G64760 and AtCg00070 and AtCg00080 and AtCg00220 and AtCg00270 and AtCg00300 and AtCg00550 and AtCg00560 and AtCg00570 and AtCg00580 and AtCg00690 and AtCg00700.
- 2 H2O, water [chloroplast] + 4 H+, proton [chloroplast] + 4 Photon [chloroplast] + 2 Plastoquinone-9 [chloroplast] + 0.0101535 prot_G00236 [chloroplast] + 0.00851752 prot_G00247 [chloroplast] + 0.0043989 prot_G00294 [chloroplast] + 0.00585607 prot_G00357 [chloroplast] + 0.00411388 prot_G00602 [chloroplast] + 0.00354605 prot_G00645 [chloroplast] + 0.00334461 prot_G00899 [chloroplast] + 0.0105954 prot_G00948 [chloroplast] + 0.00721216 prot_G00996 [chloroplast] + 0.0170967 prot_G01606 [chloroplast] + 0.0266649 prot_G01623 [chloroplast] + 0.0033811 prot_G01673 [chloroplast] + 0.0118793 prot_G01693 [chloroplast] + 0.0144323 prot_P56761 [chloroplast] + 0.00342562 prot_P56779 [chloroplast] + 0.00150243 prot_P56781 [chloroplast] + 0.0025454 prot_P56782 [chloroplast] + 0.00239724 prot_P56790 [chloroplast] + 0.00163125 prot_P60129 [chloroplast] + 0.00139477 prot_P61839 [chloroplast] + 0.00161446 prot_P62095 [chloroplast] + 0.00152104 prot_P62100 [chloroplast] + 0.00138054 prot_P62109 [chloroplast] + 0.00172321 prot_P62113 [chloroplast] -> O2, oxygen [chloroplast] + 4 H+, proton [thylakoidLumen] + 2 Plastoquinol-9 [chloroplast]. photosystem II (EC 1.10.3.9), encoded by ATSah_0_CG10560 and ATSah_0_CG11090 and ATSah_0_CG11100 and ATSah_0_CG11420 and ATSah_0_1G15510 and ATSah_0_1G42560 and ATSah_0_1G60130 and ATSah_0_1G70900 and ATSah_0_2G15380 and ATSah_0_2G30860 and ATSah_0_3G30240 and ATSah_0_3G46130 and ATSah_0_4G29200 and AtCg00070 and AtCg00080 and AtCg00220 and AtCg00270 and AtCg00300 and AtCg00550 and AtCg00560 and AtCg00570 and AtCg00580 and AtCg00690 and AtCg00700.
- 2 H2O, water [chloroplast] + 4 H+, proton [chloroplast] + 4 Photon [chloroplast] + 2 Plastoquinone-9 [chloroplast] + 0.0101535 prot_G00236 [chloroplast] + 0.00851752 prot_G00247 [chloroplast] + 0.0043989 prot_G00294 [chloroplast] + 0.00585607 prot_G00357 [chloroplast] + 0.00411388 prot_G00602 [chloroplast] + 0.00354605 prot_G00645 [chloroplast] + 0.00334461 prot_G00899 [chloroplast] + 0.0105954 prot_G00948 [chloroplast] + 0.00721216 prot_G00996 [chloroplast] + 0.0033811 prot_G01591 [chloroplast] + 0.0170967 prot_G01606 [chloroplast] + 0.0118793 prot_G01693 [chloroplast] + 0.0266649 prot_G01737 [chloroplast] + 0.0144323 prot_P56761 [chloroplast] + 0.00342562 prot_P56779 [chloroplast] + 0.00150243 prot_P56781 [chloroplast] + 0.0025454 prot_P56782 [chloroplast] + 0.00239724 prot_P56790 [chloroplast] + 0.00163125 prot_P60129 [chloroplast] + 0.00139477 prot_P61839 [chloroplast] + 0.00161446 prot_P62095 [chloroplast] + 0.00152104 prot_P62100 [chloroplast] + 0.00138054 prot_P62109 [chloroplast] + 0.00172321 prot_P62113 [chloroplast] -> O2, oxygen [chloroplast] + 4 H+, proton [thylakoidLumen] + 2 Plastoquinol-9 [chloroplast]. photosystem II (EC 1.10.3.9), encoded by ATSah_0_CG10660 and ATSah_0_CG10990 and ATSah_0_CG11090 and ATSah_0_CG11420 and ATSah_0_1G15510 and ATSah_0_1G42560 and ATSah_0_1G60130 and ATSah_0_1G70900 and ATSah_0_2G15380 and ATSah_0_2G30860 and ATSah_0_3G30240 and ATSah_0_3G46130 and ATSah_0_4G29200 and AtCg00070 and AtCg00080 and AtCg00220 and AtCg00270 and AtCg00300 and AtCg00550 and AtCg00560 and AtCg00570 and AtCg00580 and AtCg00690 and AtCg00700.
- 2 H2O, water [chloroplast] + 4 H+, proton [chloroplast] + 4 Photon [chloroplast] + 2 Plastoquinone-9 [chloroplast] + 0.0101535 prot_G00236 [chloroplast] + 0.00851752 prot_G00247 [chloroplast] + 0.0043989 prot_G00294 [chloroplast] + 0.00585607 prot_G00357 [chloroplast] + 0.00411388 prot_G00602 [chloroplast] + 0.00354605 prot_G00645 [chloroplast] + 0.00334461 prot_G00899 [chloroplast] + 0.0105954 prot_G00948 [chloroplast] + 0.00721216 prot_G00996 [chloroplast] + 0.0170967 prot_G01637 [chloroplast] + 0.0033811 prot_G01673 [chloroplast] + 0.0118793 prot_G01693 [chloroplast] + 0.0266649 prot_G01737 [chloroplast] + 0.0144323 prot_P56761 [chloroplast] + 0.00342562 prot_P56779 [chloroplast] + 0.00150243 prot_P56781 [chloroplast] + 0.0025454 prot_P56782 [chloroplast] + 0.00239724 prot_P56790 [chloroplast] + 0.00163125 prot_P60129 [chloroplast] + 0.00139477 prot_P61839 [chloroplast] + 0.00161446 prot_P62095 [chloroplast] + 0.00152104 prot_P62100 [chloroplast] + 0.00138054 prot_P62109 [chloroplast] + 0.00172321 prot_P62113 [chloroplast] -> O2, oxygen [chloroplast] + 4 H+, proton [thylakoidLumen] + 2 Plastoquinol-9 [chloroplast]. photosystem II (EC 1.10.3.9), encoded by ATSah_0_CG10660 and ATSah_0_CG10980 and ATSah_0_CG11100 and ATSah_0_CG11420 and ATSah_0_1G15510 and ATSah_0_1G42560 and ATSah_0_1G60130 and ATSah_0_1G70900 and ATSah_0_2G15380 and ATSah_0_2G30860 and ATSah_0_3G30240 and ATSah_0_3G46130 and ATSah_0_4G29200 and AtCg00070 and AtCg00080 and AtCg00220 and AtCg00270 and AtCg00300 and AtCg00550 and AtCg00560 and AtCg00570 and AtCg00580 and AtCg00690 and AtCg00700.
- 2 H2O, water [chloroplast] + 4 H+, proton [chloroplast] + 4 Photon [chloroplast] + 2 Plastoquinone-9 [chloroplast] + 0.0101535 prot_G00236 [chloroplast] + 0.00851752 prot_G00247 [chloroplast] + 0.0043989 prot_G00294 [chloroplast] + 0.00585607 prot_G00357 [chloroplast] + 0.00411388 prot_G00602 [chloroplast] + 0.00354605 prot_G00645 [chloroplast] + 0.00334461 prot_G00899 [chloroplast] + 0.0105954 prot_G00948 [chloroplast] + 0.00721216 prot_G00996 [chloroplast] + 0.0170967 prot_G01606 [chloroplast] + 0.0266649 prot_G01623 [chloroplast] + 0.0033811 prot_G01701 [chloroplast] + 0.0118793 prot_G01719 [chloroplast] + 0.0144323 prot_P56761 [chloroplast] + 0.00342562 prot_P56779 [chloroplast] + 0.00150243 prot_P56781 [chloroplast] + 0.0025454 prot_P56782 [chloroplast] + 0.00239724 prot_P56790 [chloroplast] + 0.00163125 prot_P60129 [chloroplast] + 0.00139477 prot_P61839 [chloroplast] + 0.00161446 prot_P62095 [chloroplast] + 0.00152104 prot_P62100 [chloroplast] + 0.00138054 prot_P62109 [chloroplast] + 0.00172321 prot_P62113 [chloroplast] -> O2, oxygen [chloroplast] + 4 H+, proton [thylakoidLumen] + 2 Plastoquinol-9 [chloroplast]. photosystem II (EC 1.10.3.9), encoded by ATSah_0_CG10560 and ATSah_0_CG10890 and ATSah_0_CG11090 and ATSah_0_CG11620 and ATSah_0_1G15510 and ATSah_0_1G42560 and ATSah_0_1G60130 and ATSah_0_1G70900 and ATSah_0_2G15380 and ATSah_0_2G30860 and ATSah_0_3G30240 and ATSah_0_3G46130 and ATSah_0_4G29200 and AtCg00070 and AtCg00080 and AtCg00220 and AtCg00270 and AtCg00300 and AtCg00550 and AtCg00560 and AtCg00570 and AtCg00580 and AtCg00690 and AtCg00700.
- 2 H2O, water [chloroplast] + 4 H+, proton [chloroplast] + 4 Photon [chloroplast] + 2 Plastoquinone-9 [chloroplast] + 0.0101535 prot_G00236 [chloroplast] + 0.00851752 prot_G00247 [chloroplast] + 0.0043989 prot_G00294 [chloroplast] + 0.00585607 prot_G00357 [chloroplast] + 0.00411388 prot_G00602 [chloroplast] + 0.00354605 prot_G00645 [chloroplast] + 0.00334461 prot_G00899 [chloroplast] + 0.0105954 prot_G00948 [chloroplast] + 0.00721216 prot_G00996 [chloroplast] + 0.0266649 prot_G01623 [chloroplast] + 0.0033811 prot_G01673 [chloroplast] + 0.0170967 prot_G01712 [chloroplast] + 0.0118793 prot_G01719 [chloroplast] + 0.0144323 prot_P56761 [chloroplast] + 0.00342562 prot_P56779 [chloroplast] + 0.00150243 prot_P56781 [chloroplast] + 0.0025454 prot_P56782 [chloroplast] + 0.00239724 prot_P56790 [chloroplast] + 0.00163125 prot_P60129 [chloroplast] + 0.00139477 prot_P61839 [chloroplast] + 0.00161446 prot_P62095 [chloroplast] + 0.00152104 prot_P62100 [chloroplast] + 0.00138054 prot_P62109 [chloroplast] + 0.00172321 prot_P62113 [chloroplast] -> O2, oxygen [chloroplast] + 4 H+, proton [thylakoidLumen] + 2 Plastoquinol-9 [chloroplast]. photosystem II (EC 1.10.3.9), encoded by ATSah_0_CG10560 and ATSah_0_CG10880 and ATSah_0_CG11100 and ATSah_0_CG11620 and ATSah_0_1G15510 and ATSah_0_1G42560 and ATSah_0_1G60130 and ATSah_0_1G70900 and ATSah_0_2G15380 and ATSah_0_2G30860 and ATSah_0_3G30240 and ATSah_0_3G46130 and ATSah_0_4G29200 and AtCg00070 and AtCg00080 and AtCg00220 and AtCg00270 and AtCg00300 and AtCg00550 and AtCg00560 and AtCg00570 and AtCg00580 and AtCg00690 and AtCg00700.
- 2 H2O, water [chloroplast] + 4 H+, proton [chloroplast] + 4 Photon [chloroplast] + 2 Plastoquinone-9 [chloroplast] + 0.0101535 prot_G00236 [chloroplast] + 0.00851752 prot_G00247 [chloroplast] + 0.0043989 prot_G00294 [chloroplast] + 0.00585607 prot_G00357 [chloroplast] + 0.00411388 prot_G00602 [chloroplast] + 0.00354605 prot_G00645 [chloroplast] + 0.00334461 prot_G00899 [chloroplast] + 0.0105954 prot_G00948 [chloroplast] + 0.00721216 prot_G00996 [chloroplast] + 0.0170967 prot_G01637 [chloroplast] + 0.0033811 prot_G01701 [chloroplast] + 0.0118793 prot_G01719 [chloroplast] + 0.0266649 prot_G01737 [chloroplast] + 0.0144323 prot_P56761 [chloroplast] + 0.00342562 prot_P56779 [chloroplast] + 0.00150243 prot_P56781 [chloroplast] + 0.0025454 prot_P56782 [chloroplast] + 0.00239724 prot_P56790 [chloroplast] + 0.00163125 prot_P60129 [chloroplast] + 0.00139477 prot_P61839 [chloroplast] + 0.00161446 prot_P62095 [chloroplast] + 0.00152104 prot_P62100 [chloroplast] + 0.00138054 prot_P62109 [chloroplast] + 0.00172321 prot_P62113 [chloroplast] -> O2, oxygen [chloroplast] + 4 H+, proton [thylakoidLumen] + 2 Plastoquinol-9 [chloroplast]. photosystem II (EC 1.10.3.9), encoded by ATSah_0_CG10660 and ATSah_0_CG10890 and ATSah_0_CG10980 and ATSah_0_CG11620 and ATSah_0_1G15510 and ATSah_0_1G42560 and ATSah_0_1G60130 and ATSah_0_1G70900 and ATSah_0_2G15380 and ATSah_0_2G30860 and ATSah_0_3G30240 and ATSah_0_3G46130 and ATSah_0_4G29200 and AtCg00070 and AtCg00080 and AtCg00220 and AtCg00270 and AtCg00300 and AtCg00550 and AtCg00560 and AtCg00570 and AtCg00580 and AtCg00690 and AtCg00700.

Subsystem: Water-water cycle